One subsystem of Vibrionaceae_NWS_MAG_00017_testmultiplegenomes (TheMEMOLab/SalmonMicrobialGenomeAtlas_SMGA), a genome-scale metabolic model of an organism or community that the file does not name: 5 reactions and 1 gene.
The model file names no subsystems; reactions are grouped by the subsystem or pathway that their identifiers have in BiGG, VMH, KEGG or MetaCyc, so a group may be only a fragment of its pathway.

1. 1D myo Inositol 3 phosphate phosphohydrolase, EC 3.1.3.25
   H2O + 1D-myo-Inositol 3-phosphate → Phosphate + Myo-Inositol  (cytosol)
   Genes: Vibrionaceae_NWS_MAG_00017__testmultiplegenomes.RAST.CDS.2718

2. dTTP alpha D glucose 1 phosphate thymidylyltransferase, EC 2.7.7.24
   D-Glucose 1-phosphate + DTTP → Diphosphate + DTDPglucose  (cytosol)
   Genes: unknown gene

3. dTDPglucose 4 6 hydro lyase, EC 4.2.1.46
   DTDPglucose → H2O + DTDP-4-dehydro-6-deoxy-D-glucose  (cytosol)
   Genes: unknown gene

4. dTDP 4 dehydro 6 deoxy D glucose 3 5 epimerase, EC 5.1.3.13
   DTDP-4-dehydro-6-deoxy-D-glucose → DTDP-4-dehydro-6-deoxy-L-mannose  (cytosol)
   Genes: unknown gene

5. dTDP 6 deoxy L mannose NADP plus 4 oxidoreductase, EC 1.1.1.133
   H+ + NADPH + DTDP-4-dehydro-6-deoxy-L-mannose → NADP+ + DTDP-L-rhamnose  (cytosol)
   Genes: unknown gene

Subsystem: Streptomycin biosynthesis